De Novo Triacylglycerol Biosynthesis TG(i-22:0/a-25:0/i-18:0) (PW167090)

Organism: Bos taurus
Category: Metabolic
Propagated by homology from PW043000

Summary
A triglyceride (TG, triacylglycerol, TAG, or triacylglyceride) is an ester derived from glycerol and three fatty acids. Triglycerides are the main constituents of body fat in humans and other animals, as well as vegetable fat. They are also present in the blood to enable the bidirectional transference of adipose fat and blood glucose from the liver, and are a major component of human skin oils. (Wikipedia) De novo biosynthesis of triglycerides is also known as the phosphatidic acid pathway, and it is mainly associated with the liver and adipose tissue. All membrane-localized enzymes are coloured dark green in the image. First, dihydroxyacetone phosphate (or glycerone phosphate) from glycolysis is used by the cytosolic enzyme glycerol-3-phosphate dehydrogenase [NAD(+)] to synthesize sn-glycerol 3-phosphate. Second, the mitochondrial outer membrane enzyme glycerol-3-phosphate acyltransferase esterifies an acyl-group to the sn-1 position of sn-glycerol 3-phosphate to form 1-acyl-sn-glycerol 3-phosphate (lysophosphatidic acid or LPA). The next three steps are localized to the endoplasmic reticulum membrane. The enzyme 1-acyl-sn-glycerol-3-phosphate acyltransferase converts LPA into phosphatidic acid (1,2-diacyl-sn-glycerol 3-phosphate) by esterifying an acyl-group to the sn-2 position of the glycerol backbone. Next, magnesium-dependent phosphatidate phosphatase catalyzes the conversion of phosphatidic acid into diacylglycerol. Last, the enzyme diacylglycerol O-acyltransferase synthesizes triacylglycerol from diacylglycerol and a fatty acyl-CoA.

Reactions among these elements
1. Dihydroxyacetone phosphate + NADH => Glycerol 3-phosphate + NAD; enzyme: Glycerol-3-phosphate dehydrogenase [NAD(+)], cytoplasmic (GPD1)
2. Isodocosanoyl-CoA + Glycerol 3-phosphate => Coenzyme A + LysoPA(i-22:0/0:0); enzyme: Glycerol-3-phosphate acyltransferase (GNPAT)
3. LysoPA(i-22:0/0:0) + Anteisopentacosanoyl-CoA => Coenzyme A + PA(i-22:0/a-25:0); enzyme: 1-Acyl-sn-glycerol-3-phosphate acyltransferase
4. PA(i-22:0/a-25:0) + Water => DG(i-22:0/a-25:0/0:0) + Phosphate; enzyme: Phosphatidate phosphatase
5. DG(i-22:0/a-25:0/0:0) + Isooctadecanoyl-CoA => TG(i-22:0/a-25:0/i-18:0) + Coenzyme A; enzyme: Diacylglycerol O-acyltransferase

Proteins
Glycerol-3-phosphate dehydrogenase [NAD(+)], cytoplasmic (GPD1, Q5EA88)

Metabolites
Anteisopentacosanoyl-CoA; Coenzyme A; DG(i-22:0/a-25:0/0:0); Dihydroxyacetone phosphate; Glycerol 3-phosphate; Hydrogen Ion; Isodocosanoyl-CoA; Isooctadecanoyl-CoA; LysoPA(i-22:0/0:0); NAD; NADH; PA(i-22:0/a-25:0); Phosphate; TG(i-22:0/a-25:0/i-18:0); Water